One subsystem of AGORA2 Enterococcus faecalis UAA905, a genome-scale metabolic model of Enterococcus faecalis UAA905, version 2.01: 11 reactions and 1 gene.

1. Cobinamide adenyltransferase, EC 2.5.1.17
   ATP + Cobinamide + proton ⇌ Adenosyl cobinamide + triphosphate(5-)  (cytosol)

2. Adenosyl cobinamide kinase, EC 2.7.1.156
   Adenosyl cobinamide + ATP → Adenosyl cobinamide phosphate + ADP + proton  (cytosol)

3. Adenosyl cobinamide phosphate guanyltransferase, EC 2.7.1.156
   Adenosyl cobinamide phosphate + GTP + proton → Adenosine-GDP-cobinamide + Diphosphate  (cytosol)

4. Adenosylcobalamin 5-phosphate synthase, EC 3.1.3.73
   Adenosine-GDP-cobinamide + N1-(alpha-D-ribosyl)-5,6-dimethylbenzimidazole → Adenosylcobalamin + GMP + proton  (cytosol)

5. Oxygen Independent coproporphyrinogen-III oxidase, EC 1.3.99.22
   2 S-Adenosyl-L-methionine + Coproporphyrinogen III → 2 Carbon dioxide + 2 5-Deoxyadenosine + 2 L-methionine + Protoporphyrinogen IX  (cytosol)

6. protoporphyrinogen oxidase (anaerobic), EC 1.3.3.4
   3 Fumarate + Protoporphyrinogen IX → Protoporphyrin + 3 Succinate  (cytosol)

7. cob(I)yrinic acid a,c-diamide adenosyltransferase, EC 2.5.1.17
   ATP + Cob(I)yrinate a,c diamide + proton → Adenosyl cobyrinate diamide + triphosphate(5-)  (cytosol)
   Genes: 1157374.3.1520_31.peg

8. alpha-ribazole 5-phosphate phosphatase, EC 3.1.3.-
   N1-(5-Phospho-alpha-D-ribosyl)-5,6-dimethylbenzimidazole + Water → hydrogenphosphate + N1-(alpha-D-ribosyl)-5,6-dimethylbenzimidazole  (cytosol)

9. uroporphyrinogen methyltransferase, EC 2.1.1.107
   2 S-Adenosyl-L-methionine + Uroporphyrinogen III → 2 S-Adenosyl-L-homocysteine + dihydrosirohydrochlorin + proton  (cytosol)

10. sirohydrochlorin dehydrogenase (NAD), EC 1.3.1.76, 2.1.1.107
   dihydrosirohydrochlorin + Nicotinamide adenine dinucleotide → proton + Nicotinamide adenine dinucleotide - reduced + sirohydrochlorin  (cytosol)

11. sirohydrochlorin ferrochelatase, EC 2.1.1.107, 1.3.1.76, 4.99.1.4
   Fe2+ + sirohydrochlorin → 3 proton + Siroheme  (cytosol)

Subsystem: Vitamin B12 metabolism